Nitrogen metabolism in an organism or community that the file does not name
Subsystem of iEC1364_W_unique_saku2 (ivanmm25/FLYCOP_tools), a genome-scale metabolic model of an organism or community that the file does not name. It holds 15 reactions and 19 genes.
The model file names no subsystems; reactions are grouped by the subsystem or pathway that their identifiers have in BiGG, VMH, KEGG or MetaCyc, so a group may be only a fragment of its pathway.

reaction | equation | compartment | EC | gene rule | PMID
42A12BOOXpp: 4-(2-Aminoethyl)-1,2-benzenediol:oxygen oxidoreductase(deaminating)(flavin-containing) | H2O + O2 + Dopamine → 3,4-Dihydroxyphenylacetaldehyde + Hydrogen peroxide + Ammonium | periplasm | 1.4.3.21, 1.4.3.4, 1.4.9.2 | ECW_m1520 | -
ALLTN: Allantoinase | H2O + Allantoin → H+ + Allantoate | cytosol | 3.5.2.5 | ECW_m0583 | -
CBMKr: Carbamate kinase | Ammonium + ATP + CO2 ⇌ ADP + 2 H+ + Carbamoyl phosphate | cytosol | 2.7.2.2 | ECW_m0592 or ECW_m0397 or ECW_m3127 | -
CYNTAH: Cyanate aminohydrolase | 3 H+ + Bicarbonate + Cyanate → Ammonium + 2 CO2 | cytosol | 4.2.1.104 | ECW_m0418 | -
NHFRBO: NADH:flavorubredoxin oxidoreductase | NADH + H+ + 2 Nitric oxide → H2O + NAD+ + Nitrous oxide | cytosol | 1.7.1.14 | ECW_m2909 and ECW_m2910 | -
PEAMNOpp: Phenethylamine oxidase | H2O + O2 + Phenethylamine → Hydrogen peroxide + Ammonium + Phenylacetaldehyde | periplasm | 1.4.3.21, 1.4.3.22, 1.4.3.4 | ECW_m1520 | -
NO3R1bpp: Nitrate reductase (Ubiquinol-8) | Ubiquinol-8 [cytosol] + Nitrate [periplasm] → H2O [periplasm] + Ubiquinone-8 [cytosol] + Nitrite [periplasm] | several | - | ECW_m2403 and ECW_m2406 and ECW_m2402 and ECW_m2405 and ECW_m2404 | -
NTRIR3pp: Nitrite Reductase (Ubiquinole-8, periplasm) | 3 Ubiquinol-8 [cytosol] + 2 H+ [periplasm] + Nitrite [periplasm] → 2 H2O [periplasm] + Ammonium [periplasm] + 3 Ubiquinone-8 [cytosol] | several | - | ECW_m4436 and ECW_m4437 and ECW_m4438 and ECW_m4439 | -
NTRIR4pp: Nitrite Reductase (Menaquinole-8, periplasm) | 3 Menaquinol 8 [cytosol] + 2 H+ [periplasm] + Nitrite [periplasm] → 2 H2O [periplasm] + Ammonium [periplasm] + 3 Menaquinone 8 [cytosol] | several | - | ECW_m4436 and ECW_m4437 and ECW_m4438 and ECW_m4439 | -
OXAMTC: Oxamate transcarbamoylase | Phosphate + Oxalureate → Oxamate + Carbamoyl phosphate | cytosol | 2.1.3.5 | - | -
NO3R2bpp: Nitrate reductase (Menaquinol-8) (periplasm) | Menaquinol 8 [cytosol] + Nitrate [periplasm] → H2O [periplasm] + Menaquinone 8 [cytosol] + Nitrite [periplasm] | several | 1.7.99.4 | ECW_m2403 and ECW_m2406 and ECW_m2402 | -
NODOx: Nitric oxide dioxygenase | NADH + 2 O2 + 2 Nitric oxide → NAD+ + H+ + 2 Nitrate | cytosol | 1.14.12.17 | ECW_m2778 | -
NODOy: Nitric oxide dioxygenase | NADPH + 2 O2 + 2 Nitric oxide → NADP+ + H+ + 2 Nitrate | cytosol | 1.14.12.17 | ECW_m2778 | -
TYROXDApp: Tyramine:oxygen oxidoreductase(deaminating)(flavin-containing) (periplasm) | H2O + O2 + Tyramine → Hydrogen peroxide + Ammonium + 4-Hydroxyphenylacetaldehyde | periplasm | 1.4.3.21, 1.4.3.22, 1.4.3.4 | ECW_m1520 | -
UGLYCH: Ureidoglycolate hydrolase | H2O + 2 H+ + (-)-Ureidoglycolate → 2 Ammonium + CO2 + Glyoxylate | cytosol | 3.5.1.116, 3.5.3.19 | ECW_m0577 | -